Nucleotide Salvage Pathway in an organism or community that the file does not name
Subsystem of SRR9222313.asm1 (Gibbons-Lab/2021_microbiome_course_data), a genome-scale metabolic model of an organism or community that the file does not name. It holds 106 reactions and 48 genes.
The model file names no subsystems; reactions are grouped by the subsystem or pathway that their identifiers have in BiGG, VMH, KEGG or MetaCyc, so a group may be only a fragment of its pathway.

reaction | equation | compartment | EC | gene rule | PMID
2',3'-cyclic-nucleotide phosphodiesterase (UMP) (periplasm) | 2',3'-Cyclic UMP + H2O → 3 UMP + H+ | periplasm | 3.1.4.16 | k141_40_11 | -
3'-nucleotidase (UMP) (periplasm) | 3 UMP + H2O → Phosphate + Uridine | periplasm | 3.1.3.6 | k141_40_11 | -
2',3'-cyclic-nucleotide phosphodiesterase (CMP) (periplasm) | 2',3'-Cyclic CMP + H2O → 3 CMP + H+ | periplasm | 3.1.4.16 | k141_40_11 | -
3'-nucleotidase (CMP) (periplasm) | 3 CMP + H2O → Cytidine + Phosphate | periplasm | 3.1.3.6 | k141_40_11 | -
2',3'-cyclic-nucleotide phosphodiesterase (AMP) (periplasm) | 2',3'-Cyclic AMP + H2O → 3 AMP + H+ | periplasm | 3.1.4.16 | k141_40_11 | -
3'-nucleotidase (AMP) (periplasm) | 3 AMP + H2O → Adenosine + Phosphate | periplasm | 3.1.3.6 | k141_40_11 | -
2',3'-cyclic-nucleotide phosphodiesterase (GMP) (periplasm) | 2',3'-Cyclic GMP + H2O → Guanosine 3 phosphate + H+ | periplasm | 3.1.4.16 | k141_40_11 | -
3'-nucleotidase (GMP) (periplasm) | Guanosine 3 phosphate + H2O → Guanosine + Phosphate | periplasm | 3.1.3.6 | k141_40_11 | -
Adenylate kinase | AMP + ATP ⇌ 2 ADP | cytosol | 2.7.4.3 | k141_41_95 | -
Adentylate kinase (GTP) | AMP + GTP ⇌ ADP + GDP | cytosol | 2.7.4.10, 2.7.4.4 | k141_41_95 or k141_6_46 | -
ADPribose diphosphatase | ADPribose + H2O → AMP + 2 H+ + Alpha-D-Ribose 5-phosphate | cytosol | 3.6.1.13 | k141_13_119 or k141_13_156 or k141_38_20 | -
Ap4A synthetase | 2 ATP + H+ → P1,P4-Bis(5'-adenosyl) tetraphosphate + Diphosphate | cytosol | 2.7.7 | k141_30_19 | -
Ap4A hydrolase | P1,P4-Bis(5'-adenosyl) tetraphosphate + H2O → 2 ADP + 2 H+ | cytosol | 3.6.1.41 | - | -
ATP amine hydrolysis (spontaneous) | ATP + H2O + H+ → ITP + Ammonium | cytosol | 3.5.4.17, 3.5.4.18 | none (spontaneous) | -
Adentylate kinase (ITP) | AMP + ITP ⇌ ADP + IDP | cytosol | - | k141_41_95 | -
Nucleoside-triphosphatase (ITP) | H2O + ITP → H+ + IDP + Phosphate | cytosol | 3.6.1.5 | k141_17_311 | -
Nucleoside triphosphate pyrophosphorylase (itp) | H2O + ITP → H+ + IMP + Diphosphate | cytosol | 3.6.1.-, 3.6.1.8, 3.6.1.9 | k141_40_113 | -
5'-nucleotidase (IMP) | H2O + IMP → Inosine + Phosphate | cytosol | 3.1.3.5, 3.1.3.99 | k141_25_187 | -
Purine-nucleoside phosphorylase (Inosine) | Inosine + Phosphate ⇌ Hypoxanthine + Alpha-D-Ribose 1-phosphate | cytosol | 2.4.2.1, 2.4.2.15 | k141_16_42 or k141_16_45 | -
Hypoxanthine phosphoribosyltransferase (Hypoxanthine) | Hypoxanthine + 5-Phospho-alpha-D-ribose 1-diphosphate → IMP + Diphosphate | cytosol | 2.4.2.8 | k141_41_202 | -
Purine-nucleoside phosphorylase (Deoxyinosine) | Deoxyinosine + Phosphate ⇌ 2-Deoxy-D-ribose 1-phosphate + Hypoxanthine | cytosol | 2.4.2.1, 2.4.2.4 | k141_16_42 or k141_16_45 | -
Deoxyuridine phosphorylase | Deoxyuridine + Phosphate ⇌ 2-Deoxy-D-ribose 1-phosphate + Uracil | cytosol | 2.4.2.1, 2.4.2.2, 2.4.2.3, 2.4.2.4 | k141_16_42 or k141_16_45 or k141_25_72 | -
Purine-nucleoside phosphorylase (Deoxyadenosine) | Deoxyadenosine + Phosphate ⇌ 2-Deoxy-D-ribose 1-phosphate + Adenine | cytosol | 2.4.2.1 | k141_16_42 or k141_16_45 | -
Purine-nucleoside phosphorylase (Deoxyguanosine) | Deoxyguanosine + Phosphate ⇌ 2-Deoxy-D-ribose 1-phosphate + Guanine | cytosol | 2.4.2.1, 2.4.2.4 | k141_16_42 or k141_16_45 | -
Thymidine phosphorylase | Phosphate + Thymidine ⇌ 2-Deoxy-D-ribose 1-phosphate + Thymine | cytosol | 2.4.2.2, 2.4.2.4 | k141_16_45 or k141_25_72 | -
Guanine phosphoribosyltransferase | Guanine + 5-Phospho-alpha-D-ribose 1-diphosphate → GMP + Diphosphate | cytosol | 2.4.2.22, 2.4.2.7, 2.4.2.8 | k141_25_183 or k141_30_134 or k141_41_202 | -
Guanylate kinase (GMP:ATP) | ATP + GMP ⇌ ADP + GDP | cytosol | 2.7.4.8 | k141_6_46 | -
5'-nucleotidase (GMP) | GMP + H2O → Guanosine + Phosphate | cytosol | 3.1.3.5 | k141_25_187 or k141_40_11 | -
Purine-nucleoside phosphorylase (Guanosine) | Guanosine + Phosphate ⇌ Guanine + Alpha-D-Ribose 1-phosphate | cytosol | 2.4.2.1, 2.4.2.15 | k141_16_42 or k141_16_45 | -
Purine-nucleoside phosphorylase (Adenosine) | Adenosine + Phosphate ⇌ Adenine + Alpha-D-Ribose 1-phosphate | cytosol | 2.4.2.1 | k141_13_154 or k141_16_42 or k141_16_45 | -
Adenine phosphoribosyltransferase | Adenine + 5-Phospho-alpha-D-ribose 1-diphosphate → AMP + Diphosphate | cytosol | 2.4.2.7, 2.4.2.8 | k141_17_306 or k141_25_183 or k141_30_134 or k141_41_202 | -
Purine-nucleoside phosphorylase (Xanthosine) | Phosphate + Xanthosine ⇌ Alpha-D-Ribose 1-phosphate + Xanthine | cytosol | 2.4.2.-, 2.4.2.1 | k141_16_42 or k141_16_45 | -
Pyrimidine-nucleoside phosphorylase (uracil) | Phosphate + Uridine ⇌ Alpha-D-Ribose 1-phosphate + Uracil | cytosol | 2.4.2.2, 2.4.2.3 | k141_16_42 or k141_25_72 | -
Uracil phosphoribosyltransferase | 5-Phospho-alpha-D-ribose 1-diphosphate + Uracil → Diphosphate + UMP | cytosol | 2.4.2.9 | k141_13_192 or k141_40_192 | -
5'-nucleotidase (UMP) | H2O + UMP → Phosphate + Uridine | cytosol | 3.1.3.5 | k141_25_187 or k141_40_11 | -
Uridine kinase  ATPUridine | ATP + Uridine → ADP + H+ + UMP | cytosol | 2.7.1.213, 2.7.1.48 | k141_30_80 | -
UMP kinase | ATP + UMP ⇌ ADP + UDP | cytosol | 2.7.4.14, 2.7.4.22, 2.7.4.4 | k141_16_59 or k141_5_56 or (k141_16_59 and k141_5_56) | -
Uridine kinase (GTP:Uridine) | GTP + Uridine → GDP + H+ + UMP | cytosol | 2.7.1.48 | k141_30_80 | -
Xanthine phosphoribosyltransferase | 5-Phospho-alpha-D-ribose 1-diphosphate + Xanthine → Diphosphate + Xanthosine 5'-phosphate | cytosol | 2.4.2.22, 2.4.2.8 | k141_18_54 or k141_41_202 | -
5'-nucleotidase (XMP) | H2O + Xanthosine 5'-phosphate → Phosphate + Xanthosine | cytosol | 3.1.3.5 | k141_25_187 or k141_40_11 | -
Cytosine deaminase | Cytosine + H2O + H+ → Ammonium + Uracil | cytosol | 3.5.4.1 | k141_41_40 | -
Cytidylate kinase (CMP) | ATP + CMP ⇌ ADP + CDP | cytosol | 2.7.4.14, 2.7.4.25 | k141_16_59 | -
Nucleoside-diphosphate kinase (ATP:CDP) | ATP + CDP ⇌ ADP + CTP | cytosol | 2.7.4.6 | k141_25_134 or k141_30_161 or k141_41_95 | -
Nucleoside-triphosphatase (CTP) | CTP + H2O → CDP + H+ + Phosphate | cytosol | 3.6.1.15, 3.6.1.5 | k141_17_311 | -
Pyruvate kinase(4) | CDP + H+ + Phosphoenolpyruvate → CTP + Pyruvate | cytosol | 2.7.1.40 | k141_30_161 | -
Nucleoside triphosphate pyrophosphorylase (ctp) | CTP + H2O → CMP + H+ + Diphosphate | cytosol | 3.6.1.65, 3.6.1.8, 3.6.1.9 | k141_13_119 | -
Ribonucleoside triphosphate reductase  CTP | CTP + Reduced thioredoxin → DCTP + H2O + Oxidized thioredoxin | cytosol | 1.17.4.2 | k141_17_316 or k141_41_135 or (k141_41_135 and k141_41_138) | -
DCTP deaminase | DCTP + H2O + H+ → DUTP + Ammonium | cytosol | 3.5.4.13 | k141_17_261 | -
DUTP diphosphatase | DUTP + H2O → DUMP + H+ + Diphosphate | cytosol | 3.6.1.-, 3.6.1.23, 3.6.1.9 | k141_41_24 | -
5'-nucleotidase (dUMP) | DUMP + H2O → Deoxyuridine + Phosphate | cytosol | 3.1.3.5, 3.1.3.89 | k141_40_11 | -
Deoxyuridine kinase (ATP:Deoxyuridine) | ATP + Deoxyuridine → ADP + DUMP + H+ | cytosol | 2.7.1.145, 2.7.1.21 | k141_25_35 | -
Thymidylate synthase | DUMP + 5,10-Methylenetetrahydrofolate → 7,8-Dihydrofolate + DTMP | cytosol | 2.1.1.45 | k141_13_141 | -
DTMP kinase | ATP + DTMP ⇌ ADP + DTDP | cytosol | 2.7.4.12, 2.7.4.13, 2.7.4.9 | k141_13_225 | -
Nucleoside-diphosphate kinase (ATP:dTDP) | ATP + DTDP ⇌ ADP + DTTP | cytosol | 2.7.4.6 | k141_25_134 or k141_41_95 | -
5'-nucleotidase (dTMP) | DTMP + H2O → Phosphate + Thymidine | cytosol | 3.1.3.35, 3.1.3.5, 3.1.3.89 | k141_25_187 or k141_40_11 | -
Thymidine kinase (ATP:thymidine) | ATP + Thymidine → ADP + DTMP + H+ | cytosol | 2.7.1.145, 2.7.1.21 | k141_13_225 or k141_25_35 | -
Uridylate kinase (dUMP) | ATP + DUMP ⇌ ADP + DUDP | cytosol | 2.7.4.13, 2.7.4.4, 2.7.4.9 | k141_13_225 or k141_16_59 or k141_5_56 | -
Nucleoside-diphosphate kinase (ATP:dUDP) | ATP + DUDP ⇌ ADP + DUTP | cytosol | 2.7.4.6 | k141_25_134 or k141_41_95 | -
Nucleoside-diphosphate kinase (ATP:dCDP) | ATP + DCDP ⇌ ADP + DCTP | cytosol | 2.7.4.6 | k141_25_134 or k141_41_95 | -
Nucleoside triphosphate pyrophosphorylase (dctp) | DCTP + H2O → DCMP + H+ + Diphosphate | cytosol | 3.6.1.12, 3.6.1.65, 3.6.1.9 | k141_13_119 | -
Cytidylate kinase (dCMP) | ATP + DCMP ⇌ ADP + DCDP | cytosol | 2.7.4.13, 2.7.4.14, 2.7.4.25 | k141_16_59 | -
5'-nucleotidase (dCMP) | DCMP + H2O → Deoxycytidine + Phosphate | cytosol | 3.1.3.5, 3.1.3.89 | k141_25_187 or k141_40_11 | -
Deoxycytidine deaminase | Deoxycytidine + H2O + H+ → Deoxyuridine + Ammonium | cytosol | 3.5.4.5 | k141_17_261 or k141_25_74 | -
Ribonucleoside-triphosphate reductase (CTP) (flavodoxin) | CTP + Flavodoxin (reduced) - obsolete → DCTP + Flavodoxin (oxidized) - obsolete + H2O | cytosol | - | k141_41_135 or (k141_41_135 and k141_41_138) | -
Ribonucleoside-diphosphate reductase (CDP) | CDP + Reduced thioredoxin → DCDP + H2O + Oxidized thioredoxin | cytosol | 1.17.4.1 | k141_17_316 or k141_30_68 or k141_31_24 or (k141_17_316 and k141_30_68) or (k141_30_67 and k141_30_68) or (k141_30_68 and k141_31_24) | -
Ribonucleoside-diphosphate reductase (CDP) (glutaredoxin) | CDP + Glutaredoxin (reduced) → DCDP + Glutaredoxin (oxidized) + H2O | cytosol | - | k141_30_68 or (k141_30_67 and k141_30_68) | -
Deoxyadenylate kinase | ATP + DAMP ⇌ ADP + DADP | cytosol | 2.7.4.11, 2.7.4.13, 2.7.4.3 | k141_41_95 | -
Nucleoside-diphosphate kinase (ATP:dADP) | ATP + DADP ⇌ ADP + DATP | cytosol | 2.7.4.6 | k141_25_134 or k141_41_95 | -
GTP diphosphohydrolase | GTP + 2 H2O → GMP + 2 H+ + 2 Phosphate | cytosol | 3.6.1.5 | k141_40_13 | -
GTP amine hydrolysis (spontaneous) | GTP + H2O + H+ → Ammonium + XTP | cytosol | - | none (spontaneous) | -
Nucleoside triphosphate pyrophosphorylase (xtp) | H2O + XTP → H+ + Diphosphate + Xanthosine 5'-phosphate | cytosol | 3.6.1.-, 3.6.1.66 | k141_40_113 | -
Guanylate cyclase | GTP → 3',5'-Cyclic GMP + Diphosphate | cytosol | 4.6.1.1, 4.6.1.2 | k141_17_99 | -
3',5'-cyclic-nucleotide phosphodiesterase | 3',5'-Cyclic GMP + H2O → GMP + H+ | cytosol | 3.1.4.17, 3.1.4.35 | k141_17_99 | -
Nucleoside-diphosphate kinase (ATP:GDP) | ATP + GDP ⇌ ADP + GTP | cytosol | 2.7.4.6 | k141_25_134 or k141_30_161 or k141_41_95 | -
Nucleoside-diphosphate kinase (ATP:UDP) | ATP + UDP ⇌ ADP + UTP | cytosol | 2.7.4.6 | k141_25_134 or k141_41_95 | -
Ribonucleoside triphosphate reductase  UTP | Reduced thioredoxin + UTP → DUTP + H2O + Oxidized thioredoxin | cytosol | 1.17.4.2 | k141_17_316 or k141_41_135 or (k141_41_135 and k141_41_138) | -
Ribonucleoside-triphosphate reductase (UTP) (flavodoxin) | Flavodoxin (reduced) - obsolete + UTP → DUTP + Flavodoxin (oxidized) - obsolete + H2O | cytosol | - | k141_41_135 or (k141_41_135 and k141_41_138) | -
Nicotinate-nucleotide adenylyltransferase | ATP + H+ + Nicotinate D-ribonucleotide ⇌ Deamino-NAD+ + Diphosphate | cytosol | 2.7.7.1, 2.7.7.18 | k141_17_132 | -
5'-nucleotidase (UMP) | H2O + UMP → Phosphate + Uridine | periplasm | 3.1.3.5 | k141_25_187 | -
5'-nucleotidase (CMP) | CMP + H2O → Cytidine + Phosphate | cytosol | 3.1.3.5, 3.1.3.91 | k141_25_187 or k141_40_11 | -
Cytidine deaminase | Cytidine + H2O + H+ → Ammonium + Uridine | cytosol | 3.5.4.5 | k141_25_74 | -
ATP:cytidine 5'-phosphotransferase | ATP + Cytidine → ADP + CMP + H+ | cytosol | 2.7.1.213, 2.7.1.48 | k141_30_80 | -
Cytidine kinase (GTP) | Cytidine + GTP → CMP + GDP + H+ | cytosol | 2.7.1.213, 2.7.1.48 | k141_30_80 | -
5'-nucleotidase (dAMP) | DAMP + H2O → Deoxyadenosine + Phosphate | cytosol | 3.1.3.5, 3.1.3.89 | k141_25_187 or k141_40_11 | -
Deoxyadenosine deaminase | Deoxyadenosine + H2O + H+ → Deoxyinosine + Ammonium | cytosol | 3.5.4.4 | k141_25_34 or k141_41_40 | -
5'-nucleotidase (AMP) | AMP + H2O → Adenosine + Phosphate | cytosol | 3.1.3.5 | k141_25_187 or k141_40_11 | -
Adenosine deaminase | Adenosine + H2O + H+ → Inosine + Ammonium | cytosol | 3.5.4.4 | k141_25_34 or k141_41_40 | -
Adenosine kinase | Adenosine + ATP → ADP + AMP + H+ | cytosol | 2.7.1.20, 2.7.1.74 | k141_41_95 | -
Nucleoside-triphosphatase (GTP) | GTP + H2O → GDP + H+ + Phosphate | cytosol | 3.6.1.15, 3.6.1.5, 3.6.5.1, 3.6.5.2, 3.6.5.3, 3.6.5.4, 3.6.5.5, 3.6.5.6 | k141_17_303 or k141_17_311 or k141_30_127 or k141_40_180 or (k141_13_228 and k141_17_303 and k141_40_113) | -
Nucleoside triphosphate pyrophosphorylase (gtp) | GTP + H2O → GMP + H+ + Diphosphate | cytosol | 3.6.1.-, 3.6.1.8, 3.6.1.9 | k141_41_154 | -
Pyruvate kinase(2) | H+ + Phosphoenolpyruvate + UDP → Pyruvate + UTP | cytosol | 2.7.1.40 | k141_30_161 | -
Pyruvate kinase(3) | GDP + H+ + Phosphoenolpyruvate → GTP + Pyruvate | cytosol | 2.7.1.40 | k141_30_161 | -
Ribonucleoside-diphosphate reductase (ADP) | ADP + Reduced thioredoxin → DADP + H2O + Oxidized thioredoxin | cytosol | 1.17.4.1 | k141_17_316 or k141_30_67 or k141_30_68 or k141_31_24 or (k141_17_316 and k141_30_68) or (k141_30_67 and k141_30_68) or (k141_30_68 and k141_31_24) | -
Ribonucleoside-diphosphate reductase (ADP) (glutaredoxin) | ADP + Glutaredoxin (reduced) → DADP + Glutaredoxin (oxidized) + H2O | cytosol | - | k141_30_68 or (k141_30_67 and k141_30_68) | -
Ribonucleoside-diphosphate reductase (GDP) | GDP + Reduced thioredoxin → DGDP + H2O + Oxidized thioredoxin | cytosol | 1.17.4.1 | k141_17_316 or k141_30_68 or k141_31_24 or (k141_17_316 and k141_30_68) or (k141_30_67 and k141_30_68) or (k141_30_68 and k141_31_24) | -
Deoxyguanylate kinase (dGMP:ATP) | ATP + DGMP ⇌ ADP + DGDP | cytosol | 2.7.4.12, 2.7.4.13, 2.7.4.8 | k141_6_46 | -
Nucleoside-diphosphate kinase (ATP:dGDP) | ATP + DGDP ⇌ ADP + DGTP | cytosol | 2.7.4.6 | k141_25_134 or k141_41_95 | -
Nucleoside triphosphate pyrophosphorylase (dgtp) | DGTP + H2O → DGMP + H+ + Diphosphate | cytosol | 3.6.1.-, 3.6.1.19, 3.6.1.9 | k141_41_154 | -
5'-nucleotidase (dGMP) | DGMP + H2O → Deoxyguanosine + Phosphate | cytosol | 3.1.3.5, 3.1.3.89 | k141_25_187 or k141_40_11 | -
Ribonucleoside-diphosphate reductase (GDP) (glutaredoxin) | GDP + Glutaredoxin (reduced) → DGDP + Glutaredoxin (oxidized) + H2O | cytosol | - | k141_30_68 or (k141_30_67 and k141_30_68) | -
Ribonucleoside-diphosphate reductase (UDP) | Reduced thioredoxin + UDP → DUDP + H2O + Oxidized thioredoxin | cytosol | 1.17.4.1 | k141_17_316 or k141_30_67 or k141_30_68 or k141_31_24 or (k141_17_316 and k141_30_68) or (k141_30_67 and k141_30_68) or (k141_30_68 and k141_31_24) | -
Ribonucleoside-diphosphate reductase (UDP) (glutaredoxin) | Glutaredoxin (reduced) + UDP → DUDP + Glutaredoxin (oxidized) + H2O | cytosol | - | k141_30_68 or (k141_30_67 and k141_30_68) | -
Ribonucleoside triphosphate reductase  ATP | ATP + Reduced thioredoxin → DATP + H2O + Oxidized thioredoxin | cytosol | 1.17.4.2 | k141_17_316 or k141_41_135 or (k141_41_135 and k141_41_138) | -
Ribonucleoside-triphosphate reductase (ATP) (flavodoxin) | ATP + Flavodoxin (reduced) - obsolete → DATP + Flavodoxin (oxidized) - obsolete + H2O | cytosol | - | k141_41_135 or (k141_41_135 and k141_41_138) | -
Ribonucleoside triphosphate reductase  GTP | GTP + Reduced thioredoxin → DGTP + H2O + Oxidized thioredoxin | cytosol | 1.17.4.2 | k141_17_316 or k141_41_135 or (k141_41_135 and k141_41_138) | -
Ribonucleoside-triphosphate reductase (GTP) (flavodoxin) | Flavodoxin (reduced) - obsolete + GTP → DGTP + Flavodoxin (oxidized) - obsolete + H2O | cytosol | - | k141_41_135 or (k141_41_135 and k141_41_138) | -

Genes: k141_40_11, k141_25_34, k141_41_40, k141_41_95, k141_6_46, k141_13_119, k141_13_156, k141_38_20, k141_17_306, k141_25_183, k141_30_134, k141_41_202, k141_30_19, k141_25_74, k141_30_80, k141_16_59, k141_17_261, k141_13_225, k141_25_35, k141_16_42, k141_16_45, k141_25_72, k141_41_24, k141_40_13, k141_17_99, k141_25_134, k141_30_161, k141_17_132, k141_25_187, k141_17_311, k141_17_303, k141_30_127, k141_40_180, k141_13_228, k141_40_113, k141_41_154, k141_13_154, k141_17_316, k141_30_67, k141_30_68, k141_31_24, k141_41_135, k141_41_138, k141_13_141, k141_5_56, k141_13_192, k141_40_192, k141_18_54